Exchange and demand reactions in Acidobacterium ailaaui PMMR2
Subsystem of EMBL GEMs Acidobacterium ailaaui PMMR2, a genome-scale metabolic model of Acidobacterium ailaaui PMMR2. It holds 145 reactions.

Boundary reactions, extracellular space, both ways: D-Glucose; H2O; H+; 2-Phosphoglycolate; L-Leucine; 3 Hydroxyphenylacetic acid; 3-Oxoadipate; 4-Hydroxybenzaldehyde; 4-Hydroxybenzoate; Chloride; Dextrin; L-Arabinose; 4-Aminobutanoate; Acetaldehyde; Acetate; Choline; N-Acetyl-D-mannosamine; Phosphate; Ammonium; L-Cysteine; D-Alanine; L-Arginine; Maltose; Amylose (n=300 repeat units, alpha-1,4-glc); N-Acetyl-D-glucosamine(anhydrous)N-Acetylmuramic acid; D Arabinose; Fe3+; L-Lysine; Ornithine; L-Aspartate; Arsenite; Arsenate; Potassium; L-Proline; Cellobiose; Methanol; Butyrate (n-C4:0); Benzaldehyde; Benzoate; Calcium; Chorismate; Magnesium; Mn2+; Co2+; Zinc; Succinate; Formate; Oxalate; CO2; L-Carnitine; Cu2+; Cu+; O2; L-Glutamate; Cytidine; Deoxycytidine; 2-Dehydro-3-deoxy-D-gluconate; D-Lactate; Deoxyribose; D-Galacturonate; Ethanol; H2; Fe2+; Enterochelin; Fe-enterobactin; L-Fucose; Fumarate; Sn-Glycero-3-phosphoethanolamine; D-Galactose; L-Galactonate; D-Galactarate; Galactitol; Reduced glutathione; D-Gluconate; D-Glucarate; D-Glucuronate; Beta-1,3/1,4-glucan (Barley, n=6, Glc beta1->3,4 Glc); Beta-1,3/1,4-glucan (Barley, n=4, Glc beta1->3,4 Glc); D-Glyceraldehyde; Glycine betaine; Glycogen (n=1500 repeat units) (glc alpha 1,4/6 glc); Glycerol; 4-Amino-4-deoxy-L-arabinose modified core oligosaccharide lipid A (G. metallireducens, variant 1); 4-Amino-4-deoxy-L-arabinose modified core oligosaccharide lipid A (G. metallireducens, variant 2); Guanine; Hydrogen sulfide; Hexanesulfonate; 4-Hydroxyphenylacetate; Hypoxanthine; Taurine; Isobutyrate; L-Isoleucine; Myo-Inositol; KDO(2)-lipid IV(A); Alpha L Arabinan; Lactose; L-Cysteate; KDO(2)-lipid (A); L-Lactate; Laminaribiose; Laminarin (n=30 repeat units, beta -1,3 glc); L-Lyxose; Maltoheptaose; Melibiose; Undecaprenyl diphosphate; Methanesulfonate; Nitrous oxide; Nitrite; Nitrate; Nitric oxide; Uridine; Undecaprenyl diphosphate galactose-rhamnose-mannose-abequose-acetyl; Orotate; Phenylacetic acid; Propionate (n-C3:0); L-Prolinylglycine; Putrescine; Pyruvate; Sulfate; Urate; L-Valine; Raffinose; Spermidine; Urea; L-Rhamnose; D-Sorbitol; Sulfur; Sucrose; L-tartrate; Thymidine; Toluene; Trehalose; Undecaprenyl phosphate; Xylan (12 backbone units, 3 glcur side chain); Xylan (4 backbone units, 1 glcur side chain); Xylan (8 backbone units, 2 glcur side chain); Xylotriose; D-Xylose; Xylobiose.
Boundary reactions, cytosol, leaves the system: P-Cresol; 4-Hydroxy-benzyl alcohol; 5'-deoxyribose; Heme O; Lipoate (protein bound); Siroheme.